2702.337 (emmamglass/bacterialvaginosis_interactions): Thiamine metabolism
Organism: Gardnerella vaginalis
7 reactions and 5 genes.
The model file names no subsystems; reactions are grouped by the subsystem or pathway that their identifiers have in BiGG, VMH, KEGG or MetaCyc, so a group may be only a fragment of its pathway.
Gene identifiers with a prefix, such as gvg:HMPREF0421_20209, appear to be sequence matches in KEGG and can belong to other species.

reaction | equation | compartment | EC | gene rule | PMID
rxn28046_c: Hydroxymethylpyrimidine Kinase (Phosphorylating) | Toxopyrimidine + ATP ⇌ ADP + H+ + 4-Amino-5-phosphomethyl-2-methylpyrimidine | cytosol | 2.7.1.49 | gvg:HMPREF0421_20209 | -
rxn28109_c: Hydroxymethylpyrimidine Phosphokinase | 4-Amino-5-phosphomethyl-2-methylpyrimidine + ATP ⇌ 4-Amino-2-methyl-5-diphosphomethylpyrimidine + ADP | cytosol | 2.7.4.7 | gvg:HMPREF0421_20209 | -
rxn32104_c: Thiamin Hydrolase | 4-Methyl-5--2-hydroxyethyl-thiazole + Toxopyrimidine → H2O + Thiamin | cytosol | 3.5.99.2 | gvh:HMPREF9231_0569 | -
rxn32226_c: Thiamine Pyrophosphokinase | Thiamin + ATP ⇌ TPP + AMP + H+ | cytosol | 2.7.6.2 | gvg:HMPREF0421_21167 | -
rxn31790_c: Thiamin Diphosphate Phosphohydrolase | H2O + TPP ⇌ Phosphate + H+ + Thiamine phosphate | cytosol | 3.6.1.15 | psuu:Psuf_007680 | -
rxn33098_c: Rxnqt-4191.D | Thiamine phosphate + H2O → Phosphate + H+ + Thiamin | cytosol | 3.1.3.-, 3.1.3.100, 3.1.3.2 | psuu:Psuf_007680 | -
rxn31983_c: Hydroxyethylthiazole Kinase | ATP + 4-Methyl-5--2-hydroxyethyl-thiazole ⇌ 4-Methyl-5--2-phosphoethyl-thiazole + ADP + H+ | cytosol | 2.7.1.50 | gvh:HMPREF9231_0090 | -